Carnitine shuttle (endoplasmic reticular) in Homo sapiens
Subsystem of blankName (saracardoso/Metabolic_Models), a genome-scale metabolic model of Homo sapiens. It holds 131 reactions and 7 genes.

- CoA + O-acetylcarnitine <=> acetyl-CoA + L-carnitine in the endoplasmic reticulum. MAR02780 (EC 2.3.1.7), encoded by CRAT. PMID 14598172, 2351134, 6361812, 8132483. KEGG R02396; MetaNetX MNXR96926.
- L-carnitine [cytosol] + O-acetylcarnitine [endoplasmic reticulum] <=> L-carnitine [endoplasmic reticulum] + O-acetylcarnitine [cytosol]. MAR02778, encoded by SLC22A5. PMID 14598172, 18406340, 6361812, 8132483, 1735445, 1988962, 2351134, 2355017, 7892212. MetaNetX MNXR96898.
- L-carnitine [cytosol] + malonyl-carnitin [endoplasmic reticulum] <=> L-carnitine [endoplasmic reticulum] + malonyl-carnitin [cytosol]. MAR02783, encoded by SLC25A20 or SLC25A29. PMID 14598172, 18406340, 6361812, 8132483, 1735445, 1988962, 2351134, 2355017, 7892212. MetaNetX MNXR105420.
- CoA + malonyl-carnitin <=> L-carnitine + malonyl-CoA in the endoplasmic reticulum. MAR02785 (EC 2.3.1.7), encoded by CRAT. PMID 1735445, 1988962, 2355017, 6361812, 7892212. KEGG R01923; MetaNetX MNXR105343, MNXR107232.
- dodecanoylcarnitine [endoplasmic reticulum] + L-carnitine [cytosol] <=> dodecanoylcarnitine [cytosol] + L-carnitine [endoplasmic reticulum]. MAR02787, encoded by SLC22A5.
- CoA + dodecanoylcarnitine <=> lauroyl-CoA + L-carnitine in the endoplasmic reticulum. MAR02788 (EC 2.3.1.7), encoded by CRAT.
- L-carnitine [cytosol] + tridecanoylcarnitine [endoplasmic reticulum] <=> L-carnitine [endoplasmic reticulum] + tridecanoylcarnitine [cytosol]. MAR02789, encoded by SLC22A5.
- CoA + tridecanoylcarnitine <=> L-carnitine + tridecanoyl-CoA in the endoplasmic reticulum. MAR02790 (EC 2.3.1.7), encoded by CRAT.
- L-carnitine [cytosol] + tetradecanoylcarnitine [endoplasmic reticulum] <=> L-carnitine [endoplasmic reticulum] + tetradecanoylcarnitine [cytosol]. MAR02791, encoded by SLC22A5.
- CoA + tetradecanoylcarnitine <=> L-carnitine + myristoyl-CoA in the endoplasmic reticulum. MAR02792 (EC 2.3.1.7), encoded by CRAT.
- L-carnitine [cytosol] + tetradecenoylcarnitine(5) [endoplasmic reticulum] <=> L-carnitine [endoplasmic reticulum] + tetradecenoylcarnitine(5) [cytosol]. MAR02793, encoded by SLC22A5.
- (9E)-tetradecenoyl-CoA + L-carnitine <=> CoA + tetradecenoylcarnitine(5) in the endoplasmic reticulum. MAR02794 (EC 2.3.1.7), encoded by CRAT.
- L-carnitine [cytosol] + tetradecenoylcarnitine(7) [endoplasmic reticulum] <=> L-carnitine [endoplasmic reticulum] + tetradecenoylcarnitine(7) [cytosol]. MAR02795, encoded by SLC22A5.
- (7Z)-tetradecenoyl-CoA + L-carnitine <=> CoA + tetradecenoylcarnitine(7) in the endoplasmic reticulum. MAR02796 (EC 2.3.1.7), encoded by CRAT.
- L-carnitine [cytosol] + tetradecenoylcarnitine(9) [endoplasmic reticulum] <=> L-carnitine [endoplasmic reticulum] + tetradecenoylcarnitine(9) [cytosol]. MAR02797, encoded by SLC22A5.
- 5-tetradecenoyl-CoA + L-carnitine <=> CoA + tetradecenoylcarnitine(9) in the endoplasmic reticulum. MAR02798 (EC 2.3.1.7), encoded by CRAT.
- L-carnitine [cytosol] + pentadecanoylcarnitine [endoplasmic reticulum] <=> L-carnitine [endoplasmic reticulum] + pentadecanoylcarnitine [cytosol]. MAR02799, encoded by SLC22A5.
- CoA + pentadecanoylcarnitine <=> L-carnitine + pentadecanoyl-CoA in the endoplasmic reticulum. MAR02800 (EC 2.3.1.7), encoded by CRAT.
- L-carnitine [cytosol] + L-palmitoylcarnitine [endoplasmic reticulum] <=> L-carnitine [endoplasmic reticulum] + L-palmitoylcarnitine [cytosol]. MAR02801, encoded by SLC22A5. PMID 14598172, 18406340, 6361812, 8132483, 1735445, 1988962, 2351134, 2355017, 7892212, 9399886. MetaNetX MNXR105417.
- CoA + L-palmitoylcarnitine <=> L-carnitine + palmitoyl-CoA in the endoplasmic reticulum. MAR02803 (EC 2.3.1.7), encoded by CRAT. PMID 1735445, 1988962, 2355017, 6361812, 7892212, 7711730. KEGG R01923; MetaNetX MNXR107232, MNXR96384.
- hexadecenoylcarnitine(9) [endoplasmic reticulum] + L-carnitine [cytosol] <=> hexadecenoylcarnitine(9) [cytosol] + L-carnitine [endoplasmic reticulum]. MAR02805, encoded by SLC22A5.
- 7-hexadecenoyl-CoA + L-carnitine <=> CoA + hexadecenoylcarnitine(9) in the endoplasmic reticulum. MAR02806 (EC 2.3.1.7), encoded by CRAT.
- L-carnitine [cytosol] + palmitoleoyl-carnitine [endoplasmic reticulum] <=> L-carnitine [endoplasmic reticulum] + palmitoleoyl-carnitine [cytosol]. MAR02807, encoded by SLC22A5. PMID 14598172, 18406340, 6361812, 8132483, 1735445, 1988962, 2351134, 2355017, 7892212. MetaNetX MNXR105418.
- CoA + palmitoleoyl-carnitine <=> L-carnitine + palmitoleoyl-CoA in the endoplasmic reticulum. MAR02809 (EC 2.3.1.7), encoded by CRAT. PMID 1735445, 1988962, 2355017, 6361812, 7892212. KEGG R01923; MetaNetX MNXR107232, MNXR96387.
- heptadecanoylcarnitine [endoplasmic reticulum] + L-carnitine [cytosol] <=> heptadecanoylcarnitine [cytosol] + L-carnitine [endoplasmic reticulum]. MAR02811, encoded by SLC22A5.
- CoA + heptadecanoylcarnitine <=> heptadecanoyl-CoA + L-carnitine in the endoplasmic reticulum. MAR02812 (EC 2.3.1.7), encoded by CRAT.
- heptadecenoylcarnitine(7) [endoplasmic reticulum] + L-carnitine [cytosol] <=> heptadecenoylcarnitine(7) [cytosol] + L-carnitine [endoplasmic reticulum]. MAR02813, encoded by SLC22A5.
- (10Z)-heptadecenoyl-CoA + L-carnitine <=> CoA + heptadecenoylcarnitine(7) in the endoplasmic reticulum. MAR02814 (EC 2.3.1.7), encoded by CRAT.
- heptadecenoylcarnitine(8) [endoplasmic reticulum] + L-carnitine [cytosol] <=> heptadecenoylcarnitine(8) [cytosol] + L-carnitine [endoplasmic reticulum]. MAR02815, encoded by SLC22A5.
- 9-heptadecenoyl-CoA + L-carnitine <=> CoA + heptadecenoylcarnitine(8) in the endoplasmic reticulum. MAR02816 (EC 2.3.1.7), encoded by CRAT.
- L-carnitine [cytosol] + stearoylcarnitine [endoplasmic reticulum] <=> L-carnitine [endoplasmic reticulum] + stearoylcarnitine [cytosol]. MAR02817, encoded by SLC22A5.
- CoA + stearoylcarnitine <=> L-carnitine + stearoyl-CoA in the endoplasmic reticulum. MAR02819 (EC 2.3.1.7), encoded by CRAT.
- L-carnitine [cytosol] + octadecenoylcarnitine(5) [endoplasmic reticulum] <=> L-carnitine [endoplasmic reticulum] + octadecenoylcarnitine(5) [cytosol]. MAR02821, encoded by SLC22A5.
- (13Z)-octadecenoyl-CoA + L-carnitine <=> CoA + octadecenoylcarnitine(5) in the endoplasmic reticulum. MAR02822 (EC 2.3.1.7), encoded by CRAT.
- L-carnitine [cytosol] + octadecenoylcarnitine(7) [endoplasmic reticulum] <=> L-carnitine [endoplasmic reticulum] + octadecenoylcarnitine(7) [cytosol]. MAR02823, encoded by SLC22A5.
- CoA + octadecenoylcarnitine(7) <=> cis-vaccenoyl-CoA + L-carnitine in the endoplasmic reticulum. MAR02824 (EC 2.3.1.7), encoded by CRAT.
- L-carnitine [endoplasmic reticulum] + L-oleoylcarnitine [cytosol] => L-carnitine [cytosol] + L-oleoylcarnitine [endoplasmic reticulum]. MAR02825, encoded by SLC22A5. PMID 14598172, 18406340, 6361812, 8132483, 1735445, 1988962, 2351134, 2355017, 7892212.
- L-carnitine [cytosol] + octadecenoylcarnitine(11) [endoplasmic reticulum] <=> L-carnitine [endoplasmic reticulum] + octadecenoylcarnitine(11) [cytosol]. MAR02831, encoded by SLC22A5.
- CoA + L-oleoylcarnitine <=> L-carnitine + oleoyl-CoA in the endoplasmic reticulum. MAR02827 (EC 2.3.1.7), encoded by CRAT. PMID 1735445, 1988962, 2355017, 6361812, 7892212.
- (9E)-octadecenoylcarnitine [cytosol] + L-carnitine [endoplasmic reticulum] => (9E)-octadecenoylcarnitine [endoplasmic reticulum] + L-carnitine [cytosol]. MAR02829, encoded by SLC22A5.
- (9E)-octadecenoylcarnitine + CoA => (9E)-octadecenoyl-CoA + L-carnitine in the endoplasmic reticulum. MAR02830 (EC 2.3.1.7), encoded by CRAT.
- (7Z)-octadecenoyl-CoA + L-carnitine <=> CoA + octadecenoylcarnitine(11) in the endoplasmic reticulum. MAR02832 (EC 2.3.1.7), encoded by CRAT.
- (6Z,9Z)-octadecadienoylcarnitine [cytosol] + L-carnitine [endoplasmic reticulum] => (6Z,9Z)-octadecadienoylcarnitine [endoplasmic reticulum] + L-carnitine [cytosol]. MAR02833, encoded by SLC22A5.
- (6Z,9Z)-octadecadienoylcarnitine + CoA => (6Z,9Z)-octadecadienoyl-CoA + L-carnitine in the endoplasmic reticulum. MAR02834 (EC 2.3.1.7), encoded by CRAT.
- L-carnitine [cytosol] + nonadecanoylcarnitine [endoplasmic reticulum] <=> L-carnitine [endoplasmic reticulum] + nonadecanoylcarnitine [cytosol]. MAR02835, encoded by SLC22A5.
- CoA + nonadecanoylcarnitine <=> L-carnitine + nonadecanoyl-CoA in the endoplasmic reticulum. MAR02836 (EC 2.3.1.7), encoded by CRAT.
- eicosanoylcarnitine [endoplasmic reticulum] + L-carnitine [cytosol] <=> eicosanoylcarnitine [cytosol] + L-carnitine [endoplasmic reticulum]. MAR02837, encoded by SLC22A5.
- CoA + eicosanoylcarnitine <=> eicosanoyl-CoA + L-carnitine in the endoplasmic reticulum. MAR02838 (EC 2.3.1.7), encoded by CRAT.
- eicosenoylcarnitine(9) [endoplasmic reticulum] + L-carnitine [cytosol] <=> eicosenoylcarnitine(9) [cytosol] + L-carnitine [endoplasmic reticulum]. MAR02839, encoded by SLC22A5.
- (11Z)-eicosenoyl-CoA + L-carnitine <=> CoA + eicosenoylcarnitine(9) in the endoplasmic reticulum. MAR02840 (EC 2.3.1.7), encoded by CRAT.
- eicosenoylcarnitine(11) [endoplasmic reticulum] + L-carnitine [cytosol] <=> eicosenoylcarnitine(11) [cytosol] + L-carnitine [endoplasmic reticulum]. MAR02841, encoded by SLC22A5.
- 9-eicosenoyl-CoA + L-carnitine <=> CoA + eicosenoylcarnitine(11) in the endoplasmic reticulum. MAR02842 (EC 2.3.1.7), encoded by CRAT.
- eicosenoylcarnitine(7) [endoplasmic reticulum] + L-carnitine [cytosol] <=> eicosenoylcarnitine(7) [cytosol] + L-carnitine [endoplasmic reticulum]. MAR02843, encoded by SLC22A5.
- (13Z)-eicosenoyl-CoA + L-carnitine <=> CoA + eicosenoylcarnitine(7) in the endoplasmic reticulum. MAR02844 (EC 2.3.1.7), encoded by CRAT.
- (8Z,11Z)-eicosadienoylcarnitine [cytosol] + L-carnitine [endoplasmic reticulum] <=> (8Z,11Z)-eicosadienoylcarnitine [endoplasmic reticulum] + L-carnitine [cytosol]. MAR02845, encoded by SLC22A5.
- (8Z,11Z)-eicosadienoyl-CoA + L-carnitine <=> (8Z,11Z)-eicosadienoylcarnitine + CoA in the endoplasmic reticulum. MAR02846 (EC 2.3.1.7), encoded by CRAT.
- (5Z,8Z,11Z)-eicosatrienoylcarnitine [cytosol] + L-carnitine [endoplasmic reticulum] <=> (5Z,8Z,11Z)-eicosatrienoylcarnitine [endoplasmic reticulum] + L-carnitine [cytosol]. MAR02847, encoded by SLC22A5.
- (5Z,8Z,11Z)-eicosatrienoyl-CoA + L-carnitine <=> (5Z,8Z,11Z)-eicosatrienoylcarnitine + CoA in the endoplasmic reticulum. MAR02848 (EC 2.3.1.7), encoded by CRAT.
- heneicosanoylcarnitine [endoplasmic reticulum] + L-carnitine [cytosol] <=> heneicosanoylcarnitine [cytosol] + L-carnitine [endoplasmic reticulum]. MAR02849, encoded by SLC22A5.
- CoA + heneicosanoylcarnitine <=> heneicosanoyl-CoA + L-carnitine in the endoplasmic reticulum. MAR02850 (EC 2.3.1.7), encoded by CRAT.
- docosanoylcarnitine [endoplasmic reticulum] + L-carnitine [cytosol] <=> docosanoylcarnitine [cytosol] + L-carnitine [endoplasmic reticulum]. MAR02851, encoded by SLC22A5.
- CoA + docosanoylcarnitine <=> docosanoyl-CoA + L-carnitine in the endoplasmic reticulum. MAR02852 (EC 2.3.1.7), encoded by CRAT.
- docosenoylcarnitine [endoplasmic reticulum] + L-carnitine [cytosol] <=> docosenoylcarnitine [cytosol] + L-carnitine [endoplasmic reticulum]. MAR02853, encoded by SLC22A5.
- (13Z)-docosenoyl-CoA + L-carnitine <=> CoA + docosenoylcarnitine in the endoplasmic reticulum. MAR02854 (EC 2.3.1.7), encoded by CRAT.
- docosenoylcarnitine(11) [endoplasmic reticulum] + L-carnitine [cytosol] <=> docosenoylcarnitine(11) [cytosol] + L-carnitine [endoplasmic reticulum]. MAR02855, encoded by SLC22A5.
- (11Z)-docosenoyl-CoA + L-carnitine <=> CoA + docosenoylcarnitine(11) in the endoplasmic reticulum. MAR02856 (EC 2.3.1.7), encoded by CRAT.
- L-carnitine [cytosol] + octadecatrienoylcarnitine [endoplasmic reticulum] <=> L-carnitine [endoplasmic reticulum] + octadecatrienoylcarnitine [cytosol]. MAR02857, encoded by SLC22A5.
- CoA + octadecatrienoylcarnitine <=> L-carnitine + linolenoyl-CoA in the endoplasmic reticulum. MAR02859 (EC 2.3.1.7), encoded by CRAT.
- (6Z,9Z,12Z,15Z)-octadecatetraenoylcarnitine [cytosol] + L-carnitine [endoplasmic reticulum] <=> (6Z,9Z,12Z,15Z)-octadecatetraenoylcarnitine [endoplasmic reticulum] + L-carnitine [cytosol]. MAR02861, encoded by SLC22A5.
- (6Z,9Z,12Z,15Z)-octadecatetraenoyl-CoA + L-carnitine <=> (6Z,9Z,12Z,15Z)-octadecatetraenoylcarnitine + CoA in the endoplasmic reticulum. MAR02862 (EC 2.3.1.7), encoded by CRAT.
- (8Z,11Z,14Z,17Z)-eicosatetraenoylcarnitine [cytosol] + L-carnitine [endoplasmic reticulum] <=> (8Z,11Z,14Z,17Z)-eicosatetraenoylcarnitine [endoplasmic reticulum] + L-carnitine [cytosol]. MAR02863, encoded by SLC22A5.
- (8Z,11Z,14Z,17Z)-eicosatetraenoyl-CoA + L-carnitine <=> (8Z,11Z,14Z,17Z)-eicosatetraenoylcarnitine + CoA in the endoplasmic reticulum. MAR02864 (EC 2.3.1.7), encoded by CRAT.
- (5Z,8Z,11Z,14Z,17Z)-eicosapentaenoylcarnitine [cytosol] + L-carnitine [endoplasmic reticulum] <=> (5Z,8Z,11Z,14Z,17Z)-eicosapentaenoylcarnitine [endoplasmic reticulum] + L-carnitine [cytosol]. MAR02865, encoded by SLC22A5.
- (5Z,8Z,11Z,14Z,17Z)-eicosapentaenoyl-CoA + L-carnitine <=> (5Z,8Z,11Z,14Z,17Z)-eicosapentaenoylcarnitine + CoA in the endoplasmic reticulum. MAR02866 (EC 2.3.1.7), encoded by CRAT.
- (7Z,10Z,13Z,16Z,19Z)-docosapentaenoylcarnitine [cytosol] + L-carnitine [endoplasmic reticulum] <=> (7Z,10Z,13Z,16Z,19Z)-docosapentaenoylcarnitine [endoplasmic reticulum] + L-carnitine [cytosol]. MAR02867, encoded by SLC22A5.
- (7Z,10Z,13Z,16Z,19Z)-docosapentaenoyl-CoA + L-carnitine <=> (7Z,10Z,13Z,16Z,19Z)-docosapentaenoylcarnitine + CoA in the endoplasmic reticulum. MAR02868 (EC 2.3.1.7), encoded by CRAT.
- docosahexaenoylcarnitine [endoplasmic reticulum] + L-carnitine [cytosol] <=> docosahexaenoylcarnitine [cytosol] + L-carnitine [endoplasmic reticulum]. MAR02869, encoded by SLC22A5.
- (4Z,7Z,10Z,13Z,16Z,19Z)-docosahexaenoyl-CoA + L-carnitine <=> CoA + docosahexaenoylcarnitine in the endoplasmic reticulum. MAR02870 (EC 2.3.1.7), encoded by CRAT.
- (11Z,14Z,17Z)-eicosatrienoylcarnitine [cytosol] + L-carnitine [endoplasmic reticulum] <=> (11Z,14Z,17Z)-eicosatrienoylcarnitine [endoplasmic reticulum] + L-carnitine [cytosol]. MAR02871, encoded by SLC22A5.
- (11Z,14Z,17Z)-eicosatrienoyl-CoA + L-carnitine <=> (11Z,14Z,17Z)-eicosatrienoylcarnitine + CoA in the endoplasmic reticulum. MAR02872 (EC 2.3.1.7), encoded by CRAT.
- 13,16,19-docosatrienoylcarnitine [cytosol] + L-carnitine [endoplasmic reticulum] <=> 13,16,19-docosatrienoylcarnitine [endoplasmic reticulum] + L-carnitine [cytosol]. MAR02873, encoded by SLC22A5.
- 13,16,19-docosatrienoyl-CoA + L-carnitine <=> 13,16,19-docosatrienoylcarnitine + CoA in the endoplasmic reticulum. MAR02874 (EC 2.3.1.7), encoded by CRAT.
- 10,13,16,19-docosatetraenoylcarnitine [cytosol] + L-carnitine [endoplasmic reticulum] <=> 10,13,16,19-docosatetraenoylcarnitine [endoplasmic reticulum] + L-carnitine [cytosol]. MAR02875, encoded by SLC22A5.
- 10,13,16,19-docosatetraenoyl-CoA + L-carnitine <=> 10,13,16,19-docosatetraenoylcarnitine + CoA in the endoplasmic reticulum. MAR02876 (EC 2.3.1.7), encoded by CRAT.
- 12,15,18,21-tetracosatetraenoylcarnitine [cytosol] + L-carnitine [endoplasmic reticulum] <=> 12,15,18,21-tetracosatetraenoylcarnitine [endoplasmic reticulum] + L-carnitine [cytosol]. MAR02878, encoded by SLC22A5.
- 12,15,18,21-tetracosatetraenoyl-CoA + L-carnitine <=> 12,15,18,21-tetracosatetraenoylcarnitine + CoA in the endoplasmic reticulum. MAR02879 (EC 2.3.1.7), encoded by CRAT.
- L-carnitine [cytosol] + linoleic-carnitine [endoplasmic reticulum] <=> L-carnitine [endoplasmic reticulum] + linoleic-carnitine [cytosol]. MAR02880, encoded by SLC22A5. MetaNetX MNXR105419.
- CoA + linoleic-carnitine <=> L-carnitine + linoleoyl-CoA in the endoplasmic reticulum. MAR02882 (EC 2.3.1.7), encoded by CRAT. KEGG R01923; MetaNetX MNXR101105, MNXR107232.
- gamma-linolenoylcarnitine [endoplasmic reticulum] + L-carnitine [cytosol] <=> gamma-linolenoylcarnitine [cytosol] + L-carnitine [endoplasmic reticulum]. MAR02884, encoded by SLC22A5.
- CoA + gamma-linolenoylcarnitine <=> gamma-linolenoyl-CoA + L-carnitine in the endoplasmic reticulum. MAR02886 (EC 2.3.1.7), encoded by CRAT.
- eicosatrienoylcarnitine [endoplasmic reticulum] + L-carnitine [cytosol] <=> eicosatrienoylcarnitine [cytosol] + L-carnitine [endoplasmic reticulum]. MAR02888, encoded by SLC22A5.
- CoA + eicosatrienoylcarnitine <=> dihomo-gamma-linolenoyl-CoA + L-carnitine in the endoplasmic reticulum. MAR02890 (EC 2.3.1.7), encoded by CRAT.
- arachidonyl-carnitine [endoplasmic reticulum] + L-carnitine [cytosol] <=> arachidonyl-carnitine [cytosol] + L-carnitine [endoplasmic reticulum]. MAR02892, encoded by SLC22A5. MetaNetX MNXR105421.
- arachidonyl-carnitine + CoA <=> arachidonyl-CoA + L-carnitine in the endoplasmic reticulum. MAR02894 (EC 2.3.1.7), encoded by CRAT. KEGG R01923; MetaNetX MNXR107232, MNXR96400.
- L-carnitine [cytosol] + ocosatetraenoylcarnitine [endoplasmic reticulum] <=> L-carnitine [endoplasmic reticulum] + ocosatetraenoylcarnitine [cytosol]. MAR02896, encoded by SLC22A5.
- (7Z,10Z,13Z,16Z)-docosatetraenoyl-CoA + L-carnitine <=> CoA + ocosatetraenoylcarnitine in the endoplasmic reticulum. MAR02897 (EC 2.3.1.7), encoded by CRAT.
- (4Z,7Z,10Z,13Z,16Z)-docosapentaenoylcarnitine [cytosol] + L-carnitine [endoplasmic reticulum] <=> (4Z,7Z,10Z,13Z,16Z)-docosapentaenoylcarnitine [endoplasmic reticulum] + L-carnitine [cytosol]. MAR02898, encoded by SLC22A5.
- (4Z,7Z,10Z,13Z,16Z)-docosapentaenoyl-CoA + L-carnitine <=> (4Z,7Z,10Z,13Z,16Z)-docosapentaenoylcarnitine + CoA in the endoplasmic reticulum. MAR02899 (EC 2.3.1.7), encoded by CRAT.
- eicosadienoylcarnitine [endoplasmic reticulum] + L-carnitine [cytosol] <=> eicosadienoylcarnitine [cytosol] + L-carnitine [endoplasmic reticulum]. MAR02900, encoded by SLC22A5.
- (11Z,14Z)-eicosadienoyl-CoA + L-carnitine <=> CoA + eicosadienoylcarnitine in the endoplasmic reticulum. MAR02901 (EC 2.3.1.7), encoded by CRAT.
- (13Z,16Z)-docosadienoylcarnitine [cytosol] + L-carnitine [endoplasmic reticulum] <=> (13Z,16Z)-docosadienoylcarnitine [endoplasmic reticulum] + L-carnitine [cytosol]. MAR02902, encoded by SLC22A5.
- (13Z,16Z)-docosadienoyl-CoA + L-carnitine <=> (13Z,16Z)-docosadienoylcarnitine + CoA + H+ in the endoplasmic reticulum. MAR02903 (EC 2.3.1.7), encoded by CRAT.
- 10,13,16-docosatrienoylcarnitine [cytosol] + L-carnitine [endoplasmic reticulum] <=> 10,13,16-docosatrienoylcarnitine [endoplasmic reticulum] + L-carnitine [cytosol]. MAR02904, encoded by SLC22A5.
- 10,13,16-docosatrienoyl-CoA + L-carnitine <=> 10,13,16-docosatrienoylcarnitine + CoA in the endoplasmic reticulum. MAR02905 (EC 2.3.1.7), encoded by CRAT.
- CoA + tricosanoylcarnitine <=> L-carnitine + tricosanoyl-CoA in the cytosol. MAR02906 (EC 2.3.1.21), encoded by CPT1A or CPT1C or CPT1B.
- L-carnitine [cytosol] + tricosanoylcarnitine [endoplasmic reticulum] <=> L-carnitine [endoplasmic reticulum] + tricosanoylcarnitine [cytosol]. MAR02907, encoded by SLC22A5.
- CoA + tricosanoylcarnitine <=> L-carnitine + tricosanoyl-CoA in the endoplasmic reticulum. MAR02908 (EC 2.3.1.7), encoded by CRAT.
- L-carnitine [cytosol] + tetracosanoylcarnitine [endoplasmic reticulum] <=> L-carnitine [endoplasmic reticulum] + tetracosanoylcarnitine [cytosol]. MAR02910, encoded by SLC22A5.
- CoA + tetracosanoylcarnitine <=> L-carnitine + tetracosanoyl-CoA in the endoplasmic reticulum. MAR02911 (EC 2.3.1.7), encoded by CRAT.
- (15Z)-tetracosenoylcarnitine [cytosol] + L-carnitine [endoplasmic reticulum] <=> (15Z)-tetracosenoylcarnitine [endoplasmic reticulum] + L-carnitine [cytosol]. MAR02913, encoded by SLC22A5.
- (15Z)-tetracosenoyl-CoA + L-carnitine <=> (15Z)-tetracosenoylcarnitine + CoA in the endoplasmic reticulum. MAR02914 (EC 2.3.1.7), encoded by CRAT.
- CoA + tetracosanoylcarnitine <=> L-carnitine + tetracosanoyl-CoA in the cytosol. MAR02909 (EC 2.3.1.21), encoded by CPT1A or CPT1C or CPT1B.
- (15Z)-tetracosenoyl-CoA + L-carnitine <=> (15Z)-tetracosenoylcarnitine + CoA in the cytosol. MAR02912 (EC 2.3.1.21), encoded by CPT1A or CPT1C or CPT1B.
- CoA + hexacosanoylcarnitine <=> hexacosanoyl-CoA + L-carnitine in the cytosol. MAR02915 (EC 2.3.1.21), encoded by CPT1A or CPT1C or CPT1B.
- hexacosanoylcarnitine [endoplasmic reticulum] + L-carnitine [cytosol] <=> hexacosanoylcarnitine [cytosol] + L-carnitine [endoplasmic reticulum]. MAR02916, encoded by SLC22A5.
- CoA + hexacosanoylcarnitine <=> hexacosanoyl-CoA + L-carnitine in the endoplasmic reticulum. MAR02917 (EC 2.3.1.7), encoded by CRAT.
- hexacosenoylcarnitine [endoplasmic reticulum] + L-carnitine [cytosol] <=> hexacosenoylcarnitine [cytosol] + L-carnitine [endoplasmic reticulum]. MAR02919, encoded by SLC22A5.
- CoA + hexacosenoylcarnitine <=> hexacosenoyl-CoA + L-carnitine in the cytosol. MAR02918 (EC 2.3.1.21), encoded by CPT1A or CPT1C or CPT1B.
- (9Z,12Z,15Z,18Z,21Z)-tetracosapentaenoyl-CoA + L-carnitine <=> (9Z,12Z,15Z,18Z,21Z)-tetracosapentaenoylcarnitine + CoA in the cytosol. MAR02921 (EC 2.3.1.21), encoded by CPT1A or CPT1C or CPT1B.
- (9Z,12Z,15Z,18Z,21Z)-tetracosapentaenoylcarnitine [cytosol] + L-carnitine [endoplasmic reticulum] <=> (9Z,12Z,15Z,18Z,21Z)-tetracosapentaenoylcarnitine [endoplasmic reticulum] + L-carnitine [cytosol]. MAR02922, encoded by SLC22A5.
- (9Z,12Z,15Z,18Z,21Z)-tetracosapentaenoyl-CoA + L-carnitine <=> (9Z,12Z,15Z,18Z,21Z)-tetracosapentaenoylcarnitine + CoA in the endoplasmic reticulum. MAR02923 (EC 2.3.1.7), encoded by CRAT.
- (9Z,12Z,15Z,18Z)-tetracosatetraenoyl-CoA + L-carnitine <=> (9Z,12Z,15Z,18Z)-tetracosatetraenoylcarnitine + CoA in the cytosol. MAR02924 (EC 2.3.1.21), encoded by CPT1A or CPT1C or CPT1B.
- (9Z,12Z,15Z,18Z)-tetracosatetraenoylcarnitine [cytosol] + L-carnitine [endoplasmic reticulum] <=> (9Z,12Z,15Z,18Z)-tetracosatetraenoylcarnitine [endoplasmic reticulum] + L-carnitine [cytosol]. MAR02925, encoded by SLC22A5.
- (9Z,12Z,15Z,18Z)-tetracosatetraenoyl-CoA + L-carnitine <=> (9Z,12Z,15Z,18Z)-tetracosatetraenoylcarnitine + CoA in the endoplasmic reticulum. MAR02926 (EC 2.3.1.7), encoded by CRAT.
- (6Z,9Z,12Z,15Z,18Z)-tetracosapentaenoyl-CoA + L-carnitine <=> (6Z,9Z,12Z,15Z,18Z)-tetracosapentaenoylcarnitine + CoA in the cytosol. MAR02927 (EC 2.3.1.21), encoded by CPT1A or CPT1C or CPT1B.
- (6Z,9Z,12Z,15Z,18Z)-tetracosapentaenoylcarnitine [cytosol] + L-carnitine [endoplasmic reticulum] <=> (6Z,9Z,12Z,15Z,18Z)-tetracosapentaenoylcarnitine [endoplasmic reticulum] + L-carnitine [cytosol]. MAR02928, encoded by SLC22A5.
- (6Z,9Z,12Z,15Z,18Z)-tetracosapentaenoyl-CoA + L-carnitine <=> (6Z,9Z,12Z,15Z,18Z)-tetracosapentaenoylcarnitine + CoA in the endoplasmic reticulum. MAR02929 (EC 2.3.1.7), encoded by CRAT.
- (6Z,9Z,12Z,15Z,18Z,21Z)-tetracosahexaenoyl-CoA + L-carnitine <=> (6Z,9Z,12Z,15Z,18Z,21Z)-tetracosahexaenoylcarnitine + CoA in the cytosol. MAR02930 (EC 2.3.1.21), encoded by CPT1A or CPT1C or CPT1B.
- (6Z,9Z,12Z,15Z,18Z,21Z)-tetracosahexaenoylcarnitine [cytosol] + L-carnitine [endoplasmic reticulum] <=> (6Z,9Z,12Z,15Z,18Z,21Z)-tetracosahexaenoylcarnitine [endoplasmic reticulum] + L-carnitine [cytosol]. MAR02931, encoded by SLC22A5.
- (6Z,9Z,12Z,15Z,18Z,21Z)-tetracosahexaenoyl-CoA + L-carnitine <=> (6Z,9Z,12Z,15Z,18Z,21Z)-tetracosahexaenoylcarnitine + CoA in the endoplasmic reticulum. MAR02932 (EC 2.3.1.7), encoded by CRAT.
- CoA + hexacosenoylcarnitine <=> hexacosenoyl-CoA + L-carnitine in the endoplasmic reticulum. MAR02920 (EC 2.3.1.7), encoded by CRAT.